One subsystem of unknown_taxon_SEED_model (freiburgermsu/CommScores), a genome-scale metabolic model of an organism or community that the file does not name: 20 reactions and 67 genes.
The model file names no subsystems; reactions are grouped by the subsystem or pathway that their identifiers have in BiGG, VMH, KEGG or MetaCyc, so a group may be only a fragment of its pathway.

1. ATP oxaloacetate carboxy lyase transphosphorylatingphosphoenolpyruvate forming, EC 4.1.1.49
   ATP + Oxaloacetate → ADP + CO2 + Phosphoenolpyruvate  (cytosol)
   Genes: PAg3_S12_assembly.RAST.CDS.3475 or PAg3_S12_assembly.RAST.CDS.3475_mRNA

2. ATP pyruvate 2 O phosphotransferase, EC 2.7.1.40
   ADP + Phosphoenolpyruvate + H+ → ATP + Pyruvate  (cytosol)
   Genes: PAg3_S12_assembly.RAST.CDS.194 or PAg3_S12_assembly.RAST.CDS.194_mRNA or PAg3_S12_assembly.RAST.CDS.702 or PAg3_S12_assembly.RAST.CDS.702_mRNA

3. (S)-Lactate:NAD+ oxidoreductase, EC 1.1.1.27
   NAD + L-Lactate ⇌ NADH + Pyruvate + H+  (cytosol)
   Genes: (PAg3_S12_assembly.RAST.CDS.3229 or PAg3_S12_assembly.RAST.CDS.3229_mRNA) or PAg3_S12_assembly.RAST.CDS.3229

4. pyruvate thiamin diphosphate acetaldehydetransferase decarboxylating, EC 1.2.4.1, 2.2.1.6, 4.1.1.1
   Pyruvate + TPP + H+ → CO2 + 2-Hydroxyethyl-ThPP  (cytosol)
   Genes: (PAg3_S12_assembly.RAST.CDS.4111 or PAg3_S12_assembly.RAST.CDS.4111_mRNA) or (PAg3_S12_assembly.RAST.CDS.2330 and (PAg3_S12_assembly.RAST.CDS.1292 or PAg3_S12_assembly.RAST.CDS.1292_mRNA)) or (PAg3_S12_assembly.RAST.CDS.1254 or PAg3_S12_assembly.RAST.CDS.1254_mRNA or PAg3_S12_assembly.RAST.CDS.3303 or PAg3_S12_assembly.RAST.CDS.3303_mRNA) or (PAg3_S12_assembly.RAST.CDS.1253 or PAg3_S12_assembly.RAST.CDS.1253_mRNA or PAg3_S12_assembly.RAST.CDS.3302 or PAg3_S12_assembly.RAST.CDS.3302_mRNA)

5. 2-(alpha-Hydroxyethyl)thiamine diphosphate:lipoamide, EC 1.2.4.1
   Lipoamide + 2-Hydroxyethyl-ThPP → TPP + S-Acetyldihydrolipoamide  (cytosol)
   Genes: PAg3_S12_assembly.RAST.CDS.1292 or PAg3_S12_assembly.RAST.CDS.1292_mRNA

6. acetyl-CoA:enzyme N6-(dihydrolipoyl)lysine S-acetyltransferase, EC 2.3.1.12
   CoA + S-Acetyldihydrolipoamide → Acetyl-CoA + Dihydrolipoamide  (cytosol)
   Genes: PAg3_S12_assembly.RAST.CDS.1293 or PAg3_S12_assembly.RAST.CDS.1293_mRNA

7. rxn00544, EC 4.1.1.1
   2-Hydroxyethyl-ThPP → TPP + Acetaldehyde  (cytosol)
   Genes: PAg3_S12_assembly.RAST.CDS.2330

8. Acetaldehyde:NAD+ oxidoreductase, EC 1.2.1.3, 1.2.1.5
   H2O + NAD + Acetaldehyde → NADH + Acetate + 2 H+  (cytosol)
   Genes: PAg3_S12_assembly.RAST.CDS.2292 or PAg3_S12_assembly.RAST.CDS.2292_mRNA or PAg3_S12_assembly.RAST.CDS.4 or PAg3_S12_assembly.RAST.CDS.4_mRNA

9. Acetate:CoA ligase (AMP-forming), EC 6.2.1.1
   ATP + CoA + Acetate → PPi + AMP + Acetyl-CoA + H+  (cytosol)
   Genes: PAg3_S12_assembly.RAST.CDS.911 or PAg3_S12_assembly.RAST.CDS.911_mRNA

10. Ethanol:NAD+ oxidoreductase, EC 1.1.1.1, 1.1.1.71
   NAD + Ethanol ⇌ NADH + H+ + Acetaldehyde  (cytosol)
   Genes: (PAg3_S12_assembly.RAST.CDS.1307 or PAg3_S12_assembly.RAST.CDS.1307_mRNA or PAg3_S12_assembly.RAST.CDS.1531 or PAg3_S12_assembly.RAST.CDS.1531_mRNA or PAg3_S12_assembly.RAST.CDS.1611 or PAg3_S12_assembly.RAST.CDS.1611_mRNA or PAg3_S12_assembly.RAST.CDS.226 or PAg3_S12_assembly.RAST.CDS.226_mRNA or PAg3_S12_assembly.RAST.CDS.3041 or PAg3_S12_assembly.RAST.CDS.3041_mRNA or PAg3_S12_assembly.RAST.CDS.315 or PAg3_S12_assembly.RAST.CDS.4045 or PAg3_S12_assembly.RAST.CDS.4045_mRNA or PAg3_S12_assembly.RAST.CDS.890 or PAg3_S12_assembly.RAST.CDS.890_mRNA) or PAg3_S12_assembly.RAST.CDS.1711

11. Acetaldehyde:NADP+ oxidoreductase, EC 1.2.1.3, 1.2.1.4, 1.2.1.5
   H2O + NADP + Acetaldehyde → NADPH + Acetate + 2 H+  (cytosol)
   Genes: PAg3_S12_assembly.RAST.CDS.3100 or PAg3_S12_assembly.RAST.CDS.3100_mRNA

12. 2 phospho D glycerate hydro lyase phosphoenolpyruvate forming, EC 4.2.1.11
   2-Phospho-D-glycerate ⇌ H2O + Phosphoenolpyruvate  (cytosol)
   Genes: PAg3_S12_assembly.RAST.CDS.4373 or PAg3_S12_assembly.RAST.CDS.4373_mRNA

13. D-Glyceraldehyde-3-phosphate:NAD+ oxidoreductase(phosphorylating), EC 1.2.1.12, 1.2.1.59
   NAD + Phosphate + Glyceraldehyde3-phosphate ⇌ NADH + H+ + 1,3-Bisphospho-D-glycerate  (cytosol)
   Genes: PAg3_S12_assembly.RAST.CDS.296 or PAg3_S12_assembly.RAST.CDS.296_mRNA

14. ATP:3-phospho-D-glycerate 1-phosphotransferase, EC 2.7.2.3
   ATP + 3-Phosphoglycerate ⇌ ADP + 1,3-Bisphospho-D-glycerate  (cytosol)
   Genes: PAg3_S12_assembly.RAST.CDS.2691 or PAg3_S12_assembly.RAST.CDS.2691_mRNA

15. D glyceraldehyde 3 phosphate aldose ketose isomerase, EC 5.3.1.1
   Glyceraldehyde3-phosphate ⇌ Glycerone-phosphate  (cytosol)
   Genes: PAg3_S12_assembly.RAST.CDS.4203 or PAg3_S12_assembly.RAST.CDS.4203_mRNA

16. 2-Phospho-D-glycerate 2,3-phosphomutase, EC 5.4.2.1, 5.4.2.11, 5.4.2.12
   2-Phospho-D-glycerate ⇌ 3-Phosphoglycerate  (cytosol)
   Genes: (PAg3_S12_assembly.RAST.CDS.1199 or PAg3_S12_assembly.RAST.CDS.1199_mRNA or PAg3_S12_assembly.RAST.CDS.1901 or PAg3_S12_assembly.RAST.CDS.1901_mRNA) or (PAg3_S12_assembly.RAST.CDS.1199 or PAg3_S12_assembly.RAST.CDS.1901)

17. alpha-D-Glucose 1-phosphate 1,6-phosphomutase, EC 5.4.2.2, 5.4.2.5
   Glucose-1-phosphate ⇌ D-glucose-6-phosphate  (cytosol)
   Genes: PAg3_S12_assembly.RAST.CDS.2991 or PAg3_S12_assembly.RAST.CDS.2991_mRNA

18. D glucose 1 epimerase, EC 5.1.3.3
   D-Glucose ⇌ beta-D-Glucose  (cytosol)
   Genes: PAg3_S12_assembly.RAST.CDS.1902 or PAg3_S12_assembly.RAST.CDS.1902_mRNA

19. ATP:alpha-D-glucose 6-phosphotransferase, EC 2.7.1.1, 2.7.1.2
   ATP + ALPHA-D-GLUCOSE ⇌ ADP + H+ + 6-O-phosphonato-alpha-D-glucopyranose  (cytosol)
   Genes: PAg3_S12_assembly.RAST.CDS.2331 or PAg3_S12_assembly.RAST.CDS.2331_mRNA or PAg3_S12_assembly.RAST.CDS.3738 or PAg3_S12_assembly.RAST.CDS.3738_mRNA

20. phosphoglucose mutase, EC 5.4.2.2
   Glucose-1-phosphate ⇌ 6-O-phosphonato-alpha-D-glucopyranose  (cytosol)
   Genes: PAg3_S12_assembly.RAST.CDS.2991 or PAg3_S12_assembly.RAST.CDS.2991_mRNA

Genes: PAg3_S12_assembly.RAST.CDS.3475, PAg3_S12_assembly.RAST.CDS.3475_mRNA, PAg3_S12_assembly.RAST.CDS.1292, PAg3_S12_assembly.RAST.CDS.1292_mRNA, PAg3_S12_assembly.RAST.CDS.2330, PAg3_S12_assembly.RAST.CDS.194, PAg3_S12_assembly.RAST.CDS.194_mRNA, PAg3_S12_assembly.RAST.CDS.702, PAg3_S12_assembly.RAST.CDS.702_mRNA, PAg3_S12_assembly.RAST.CDS.296, PAg3_S12_assembly.RAST.CDS.296_mRNA, PAg3_S12_assembly.RAST.CDS.2292, PAg3_S12_assembly.RAST.CDS.2292_mRNA, PAg3_S12_assembly.RAST.CDS.4, PAg3_S12_assembly.RAST.CDS.4_mRNA, PAg3_S12_assembly.RAST.CDS.3229, PAg3_S12_assembly.RAST.CDS.3229_mRNA, PAg3_S12_assembly.RAST.CDS.4203, PAg3_S12_assembly.RAST.CDS.4203_mRNA, PAg3_S12_assembly.RAST.CDS.1293, PAg3_S12_assembly.RAST.CDS.1293_mRNA, PAg3_S12_assembly.RAST.CDS.2691, PAg3_S12_assembly.RAST.CDS.2691_mRNA, PAg3_S12_assembly.RAST.CDS.1199, PAg3_S12_assembly.RAST.CDS.1199_mRNA, PAg3_S12_assembly.RAST.CDS.1901, PAg3_S12_assembly.RAST.CDS.1901_mRNA, PAg3_S12_assembly.RAST.CDS.1307, PAg3_S12_assembly.RAST.CDS.1307_mRNA, PAg3_S12_assembly.RAST.CDS.1531, PAg3_S12_assembly.RAST.CDS.1531_mRNA, PAg3_S12_assembly.RAST.CDS.1611, PAg3_S12_assembly.RAST.CDS.1611_mRNA, PAg3_S12_assembly.RAST.CDS.226, PAg3_S12_assembly.RAST.CDS.226_mRNA, PAg3_S12_assembly.RAST.CDS.3041, PAg3_S12_assembly.RAST.CDS.3041_mRNA, PAg3_S12_assembly.RAST.CDS.315, PAg3_S12_assembly.RAST.CDS.4045, PAg3_S12_assembly.RAST.CDS.4045_mRNA, PAg3_S12_assembly.RAST.CDS.890, PAg3_S12_assembly.RAST.CDS.890_mRNA, PAg3_S12_assembly.RAST.CDS.1711, PAg3_S12_assembly.RAST.CDS.4111, PAg3_S12_assembly.RAST.CDS.4111_mRNA, PAg3_S12_assembly.RAST.CDS.1254, PAg3_S12_assembly.RAST.CDS.1254_mRNA, PAg3_S12_assembly.RAST.CDS.3303, PAg3_S12_assembly.RAST.CDS.3303_mRNA, PAg3_S12_assembly.RAST.CDS.1253, PAg3_S12_assembly.RAST.CDS.1253_mRNA, PAg3_S12_assembly.RAST.CDS.3302, PAg3_S12_assembly.RAST.CDS.3302_mRNA, PAg3_S12_assembly.RAST.CDS.4373, PAg3_S12_assembly.RAST.CDS.4373_mRNA, PAg3_S12_assembly.RAST.CDS.911, PAg3_S12_assembly.RAST.CDS.911_mRNA, PAg3_S12_assembly.RAST.CDS.2991, PAg3_S12_assembly.RAST.CDS.2991_mRNA, PAg3_S12_assembly.RAST.CDS.3100, PAg3_S12_assembly.RAST.CDS.3100_mRNA, PAg3_S12_assembly.RAST.CDS.1902, PAg3_S12_assembly.RAST.CDS.1902_mRNA, PAg3_S12_assembly.RAST.CDS.2331, PAg3_S12_assembly.RAST.CDS.2331_mRNA, PAg3_S12_assembly.RAST.CDS.3738, PAg3_S12_assembly.RAST.CDS.3738_mRNA

Subsystem: Glycolysis / Gluconeogenesis